AAA278I18 (celawson87/reverseEcology): Pentose phosphate pathway
Organism: an organism or community that the file does not name
9 reactions and 9 genes.
The model file names no subsystems; reactions are grouped by the subsystem or pathway that their identifiers have in BiGG, VMH, KEGG or MetaCyc, so a group may be only a fragment of its pathway.

reaction | equation | compartment | EC | gene rule | PMID
ATP:D-ribose 5-phosphotransferase | ATP + D-Ribose <-> ADP + ribose-5-phosphate | cytosol | 2.7.1.15 | AAA278I18_CDS_1441 | -
Sedoheptulose-7-phosphate:D-glyceraldehyde-3-phosphate | Sedoheptulose7-phosphate + Glyceraldehyde3-phosphate <-> ribose-5-phosphate + D-Xylulose5-phosphate | cytosol | 2.2.1.1 | AAA278I18_CDS_1915 or AAA278I18_CDS_1781 | -
D-Ribose-5-phosphate ketol-isomerase | ribose-5-phosphate <-> D-Ribulose5-phosphate | cytosol | 5.3.1.6 | AAA278I18_CDS_1793 | -
D-Ribulose-5-phosphate 3-epimerase | D-Ribulose5-phosphate <-> D-Xylulose5-phosphate | cytosol | 5.1.3.1 | AAA278I18_CDS_1093 | -
Deoxyribokinase | ADP + deoxyribose-5-phosphate <-> ATP + Thyminose | cytosol | 2.7.1.15 | AAA278I18_CDS_1441 | -
ATP:2-dehydro-3-deoxy-D-gluconate 6-phosphotransferase | 2-keto-3-deoxygluconate + ATP <-> 2-Keto-3-deoxy-6-phosphogluconate + ADP | cytosol | 2.7.1.178, 2.7.1.45 | AAA278I18_CDS_1254 | -
2-dehydro-3-deoxy-D-gluconate-6-phosphate | 2-Keto-3-deoxy-6-phosphogluconate <-> Pyruvate + Glyceraldehyde3-phosphate | cytosol | 4.1.2.-, 4.1.2.14 | AAA278I18_CDS_1253 and AAA278I18_CDS_1253 | -
Sedoheptulose-7-phosphate:D-glyceraldehyde-3-phosphate | Glyceraldehyde3-phosphate + Sedoheptulose7-phosphate <-> D-fructose-6-phosphate + D-Erythrose4-phosphate | cytosol | 2.2.1.2 | AAA278I18_CDS_1780 | -
2-Deoxy-D-ribose-5-phosphate acetaldehyde-lyase | deoxyribose-5-phosphate <-> Glyceraldehyde3-phosphate + Acetaldehyde | cytosol | 4.1.2.4 | AAA278I18_CDS_1815 | -